P. pastoris model iMT1026 v3 (Ampholyt/ppa-yli-comparison): N-Glycan metabolism
Organism: Komagataella phaffii GS115
31 reactions and 36 genes.

- GDP-D-mannose + beta-D-Mannosyldiacetylchitobiosyldiphosphodolichol => GDP + H+ + alpha-D-mannosyl-beta-D-mannosyl-diacetylchitobiosyldiphosphodolichol in the Golgi Apparatus. Glycolipid 1,6-alpha-D-mannosyltransferase, Golgi apparatus (EC 2.4.1.131), encoded by PAS_chr3_1162 or PAS_chr2-2_0201 or PAS_chr1-4_0050 or PAS_chr2-2_0105.
- GDP-D-mannose + alpha-D-mannosyl-beta-D-mannosyl-diacetylchitobiosyldiphosphodolichol => GDP + H+ + (alpha-D-mannosyl)2-beta-D-mannosyl-diacetylchitobiosyldiphosphodolichol in the Golgi Apparatus. Glycolipid 1,3-alpha-D-mannosyltransferase, Golgi apparatus (EC 2.4.1.131), encoded by PAS_chr3_1162 or PAS_chr2-2_0201 or PAS_chr1-4_0050 or PAS_chr2-2_0105.
- GDP-D-mannose + (alpha-D-mannosyl)2-beta-D-mannosyl-diacetylchitobiosyldiphosphodolichol => GDP + H+ + (alpha-D-mannosyl)3-beta-D-mannosyl-diacetylchitodiphosphodolichol in the Golgi Apparatus. Glycolipid 1,2-alpha-D-mannosyltransferase, Golgi apparatus (EC 2.4.1.131), encoded by PAS_chr3_1162 or PAS_chr2-2_0201 or PAS_chr1-4_0050 or PAS_chr2-2_0105.
- GDP-D-mannose + (alpha-D-mannosyl)3-beta-D-mannosyl-diacetylchitodiphosphodolichol => GDP + H+ + (alpha-D-Mannosyl)4-beta-D-mannosyl-diacetylchitobiosyldiphosphodolichol in the Golgi Apparatus. Glycolipid 1,2-alpha-D-mannosyltransferase, Golgi apparatus (EC 2.4.1.131), encoded by PAS_chr3_1162 or PAS_chr2-2_0201 or PAS_chr1-4_0050 or PAS_chr2-2_0105.
- CTP + Dolichol => H+ + CDP + Dolichyl phosphate in the cytosol. Dolichol kinase (EC 2.7.1.108), encoded by PAS_chr2-1_0498.
- UDP-N-acetyl-D-glucosamine + Dolichyl phosphate => UMP + N-Acetyl-D-glucosaminyldiphosphodolichol in the cytosol. ALG7 (EC 2.7.8.15), encoded by PAS_chr2-1_0727.
- UDP-N-acetyl-D-glucosamine + N-Acetyl-D-glucosaminyldiphosphodolichol => H+ + UDP + N,N'-Chitobiosyldiphosphodolichol in the cytosol. ALG13-ALG14 (EC 2.4.1.141), encoded by PAS_chr3_0944 or PAS_chr1-4_0448.
- GDP-D-mannose + N,N'-Chitobiosyldiphosphodolichol => H+ + GDP + beta-D-Mannosyldiacetylchitobiosyldiphosphodolichol in the cytosol. ALG1 (EC 2.4.1.142), encoded by PAS_chr2-1_0759.
- GDP-D-mannose + beta-D-Mannosyldiacetylchitobiosyldiphosphodolichol => H+ + GDP + alpha-D-mannosyl-beta-D-mannosyl-diacetylchitobiosyldiphosphodolichol in the cytosol. ALG2 (EC 2.4.1.132), encoded by PAS_c121_0002.
- GDP-D-mannose + alpha-D-mannosyl-beta-D-mannosyl-diacetylchitobiosyldiphosphodolichol => H+ + GDP + (alpha-D-mannosyl)2-beta-D-mannosyl-diacetylchitobiosyldiphosphodolichol in the cytosol. ALG2 (EC 2.4.1.132), encoded by PAS_c121_0002.
- GDP-D-mannose + (alpha-D-mannosyl)2-beta-D-mannosyl-diacetylchitobiosyldiphosphodolichol => H+ + GDP + (alpha-D-mannosyl)3-beta-D-mannosyl-diacetylchitodiphosphodolichol in the cytosol. ALG11 (EC 2.4.1.131), encoded by PAS_chr1-4_0417.
- GDP-D-mannose + (alpha-D-mannosyl)3-beta-D-mannosyl-diacetylchitodiphosphodolichol => H+ + GDP + (alpha-D-Mannosyl)4-beta-D-mannosyl-diacetylchitobiosyldiphosphodolichol in the cytosol. ALG11 (EC 2.4.1.131), encoded by PAS_chr1-4_0417.
- UDP-glucose [cytosol] + Dolichyl phosphate [cytosol] => UDP [cytosol] + Dolichyl beta-D-glucosyl phosphate [endoplasmic Reticulum]. UDPglucose:dolichyl-phosphate beta-D-glucosyltransferase (EC 2.4.1.117), encoded by PAS_chr3_0552.
- Dolichyl beta-D-glucosyl phosphate + (GlcNAc)2(Man)9(PP-Dol)1 => Dolichyl phosphate + H+ + (Glc)1(GlcNAc)2(Man)9(PP-Dol)1 in the endoplasmic Reticulum. ALG6 (EC 2.4.1.267), encoded by PAS_chr2-1_0549.
- H2O + Dolichyl phosphate => Phosphate + Dolichol in the endoplasmic Reticulum. dolichyl-phosphate phosphohydrolase (EC 3.1.3.51), no gene assigned.
- Dolichyl beta-D-glucosyl phosphate + (Glc)1(GlcNAc)2(Man)9(PP-Dol)1 => Dolichyl phosphate + H+ + (Glc)2(GlcNAc)2(Man)9(PP-Dol)1 in the endoplasmic Reticulum. ALG8 (EC 2.4.1.265), encoded by PAS_chr3_0999.
- Dolichyl beta-D-glucosyl phosphate + (Glc)2(GlcNAc)2(Man)9(PP-Dol)1 => Dolichyl phosphate + H+ + (Glc)3(GlcNAc)2(Man)9(PP-Dol)1 in the endoplasmic Reticulum. ALG10 (EC 2.4.1.256), encoded by PAS_chr1-4_0475.
- (Glc)3(GlcNAc)2(Man)9(PP-Dol)1 => Dolichyl diphosphate + (Glc)3(GlcNAc)2(Man)9(Asn)1 in the endoplasmic Reticulum. STT (EC 2.4.1.119), encoded by PAS_chr1-4_0685 and PAS_chr2-1_0423 and PAS_chr1-3_0248 and PAS_chr2-2_0346 and PAS_chr3_0741 and PAS_chr3_1142 and PAS_chr4_0610.
- H2O + Dolichyl diphosphate => Phosphate + Dolichyl phosphate + H+ in the endoplasmic Reticulum. Dolichyl-diphosphate phosphohydrolase (EC 3.6.1.43), encoded by PAS_chr4_0264.
- H2O + (Glc)3(GlcNAc)2(Man)9(Asn)1 => D-Glucose + (Glc)2(GlcNAc)2(Man)9(Asn)1 in the endoplasmic Reticulum. mannosyl-oligosaccharide glucosidase, endoplasmic reticulum (EC 3.2.1.106), encoded by PAS_chr1-1_0215.
- H2O + (Glc)2(GlcNAc)2(Man)9(Asn)1 => D-Glucose + (Glc)1(GlcNAc)2(Man)9(Asn)1 in the endoplasmic Reticulum. mannosyl-oligosaccharide glucosidase, endoplasmic reticulum (EC 3.2.1.84), encoded by PAS_chr2-1_0778.
- H2O + (Glc)1(GlcNAc)2(Man)9(Asn)1 => D-Glucose + (GlcNAc)2(Man)9(Asn)1 in the endoplasmic Reticulum. mannosyl-oligosaccharide glucosidase, endoplasmic reticulum (EC 3.2.1.84), encoded by PAS_chr2-1_0778.
- H2O + (GlcNAc)2(Man)9(Asn)1 => D-Mannose + G10694 in the endoplasmic Reticulum. mannosyl-oligosaccharide 1,2-alpha-mannosidase, endoplasmic reticulum (EC 3.2.1.113), encoded by PAS_chr2-1_0753 or PAS_chr3_0891.
- GDP-D-mannose [cytosol] + Dolichyl phosphate [cytosol] => GDP [cytosol] + Dolichyl phosphate D-mannose [endoplasmic Reticulum]. Dolichyl-phosphate D-mannosyltransferase (EC 2.4.1.83), encoded by PAS_chr1-1_0459.
- Dolichyl phosphate D-mannose => Dolichyl phosphate + H+ + Mannan in the endoplasmic Reticulum. Dolichyl-phosphate-mannose--protein mannosyltransferase, endoplasmic reticular (EC 2.4.1.109), encoded by PAS_chr2-1_0212 or PAS_chr4_0777 or PAS_chr2-1_0256.
- Dolichyl phosphate D-mannose + (alpha-D-Mannosyl)4-beta-D-mannosyl-diacetylchitobiosyldiphosphodolichol => Dolichyl phosphate + H+ + (GlcNAc)2(Man)6(PP-Dol)1 in the endoplasmic Reticulum. ALG3 (EC 2.4.1.258), encoded by PAS_chr4_0712.
- Dolichyl phosphate D-mannose + (GlcNAc)2(Man)6(PP-Dol)1 => Dolichyl phosphate + H+ + (GlcNAc)2(Man)7(PP-Dol)1 in the endoplasmic Reticulum. ALG9 (EC 2.4.1.259), encoded by PAS_chr2-2_0036.
- Dolichyl phosphate D-mannose + (GlcNAc)2(Man)7(PP-Dol)1 => Dolichyl phosphate + H+ + (GlcNAc)2(Man)8(PP-Dol)1 in the endoplasmic Reticulum. ALG12 (EC 2.4.1.260), encoded by PAS_chr4_0544.
- Dolichyl phosphate D-mannose + (GlcNAc)2(Man)8(PP-Dol)1 => Dolichyl phosphate + H+ + (GlcNAc)2(Man)9(PP-Dol)1 in the endoplasmic Reticulum. ALG9 (EC 2.4.1.261), encoded by PAS_chr2-2_0036.
- GDP-D-mannose + G10694 => GDP + H+ + (GlcNAc)2(Man)9(Asn)1 in the Golgi Apparatus. initiation-specific alpha-1,6-mannosyltransferase (EC 2.4.1.232), encoded by PAS_chr1-3_0251.
- H2O + (GlcNAc)1(Man)3 <=> (GlcNAc)1(Man)2 + D-Mannose in the vacuole. alpha-mannosidase (EC 3.2.1.24), encoded by PAS_chr4_0790.

Genes: PAS_chr3_1162, PAS_chr2-2_0201, PAS_chr1-4_0050, PAS_chr2-2_0105, PAS_chr2-1_0498, PAS_chr2-1_0212, PAS_chr4_0777, PAS_chr2-1_0256, PAS_chr2-1_0759, PAS_chr1-4_0685, PAS_chr2-1_0423, PAS_chr1-3_0248, PAS_chr2-2_0346, PAS_chr3_0741, PAS_chr3_1142, PAS_chr4_0610, PAS_chr2-1_0549, PAS_chr3_0999, PAS_chr1-4_0475, PAS_chr4_0712, PAS_chr2-2_0036, PAS_chr4_0544, PAS_chr1-4_0417, PAS_c121_0002, PAS_chr2-1_0727, PAS_chr3_0944, PAS_chr1-4_0448, PAS_chr1-1_0215, PAS_chr2-1_0778, PAS_chr2-1_0753, PAS_chr3_0891, PAS_chr3_0552, PAS_chr4_0264, PAS_chr1-3_0251, PAS_chr4_0790, PAS_chr1-1_0459